F3M07_ (sirno/niche_expansion_data), a genome-scale metabolic model of an organism or community that the file does not name: subsystems with one or two reactions
The model file names no subsystems; reactions are grouped by the subsystem or pathway that their identifiers have in BiGG, VMH, KEGG or MetaCyc, so a group may be only a fragment of its pathway.

Benzoate degradation
- CoA + 3-Oxoadipyl-CoA -> Acetyl-CoA + Succinyl-CoA in the cytosol. 3-oxoadipyl-CoA thiolase (EC 2.3.1.174), no gene assigned.

Urea cycle and metabolism of amino groups
- 4-Aminobutanal + H2O + NADP+ -> 4-Aminobutanoate + 2 H+ + NADPH in the cytosol. 4-Aminobutyraldehyde:NAD+ oxidoreductase (EC 1.2.1.3), encoded by SEED_fig_6666666_304735_peg_54.

Fatty Acid Degradation
- Crotonoyl-CoA + H+ + NADH -> Butanoyl-CoA + NAD+ in the cytosol. Acyl-CoA dehydrogenase (butanoyl-CoA) (EC 1.3.99.2), encoded by SEED_fig_6666666_304735_peg_2571 or SEED_fig_6666666_304735_peg_3032.
- H+ + Trans-Hex-2-enoyl-CoA + NADH -> Hexanoyl-CoA (n-C6:0CoA) + NAD+ in the cytosol. Acyl-CoA dehydrogenase (hexanoyl-CoA) (EC 1.3.1.44), encoded by SEED_fig_6666666_304735_peg_2571 or SEED_fig_6666666_304735_peg_2986 or SEED_fig_6666666_304735_peg_3032.

Vitamins and Cofactor Biosynthesis
- CoA + H2O -> 2 H+ + Pantetheine 4'-phosphate + Adenosine 3',5'-bisphosphate in the cytosol. Acyl Carrier Protein Synthase (EC 3.6.1.-), encoded by SEED_fig_6666666_304735_peg_2150.

Alternate Carbon, Butanediol Metabolism
- CoA + NAD+ + R Acetoin -> Acetaldehyde + Acetyl-CoA + H+ + NADH in the cytosol. Acetoin dehydrogenase, encoded by SEED_fig_6666666_304735_peg_1333.

Thiamine metabolism
- 5-amino-1-(5-phospho-D-ribosyl)imidazole + 2 H+ -> 4-Amino-5-hydroxymethyl-2-methylpyrimidine + Glycolaldehyde + Phosphate in the cytosol. 4 amino 5 hydroxymethyl 2 methylpyrimidine synthetase, no gene assigned.

IMP Biosynthesis
- 5-amino-1-(5-phospho-D-ribosyl)imidazole + CO2 <-> 5-amino-1-(5-phospho-D-ribosyl)imidazole-4-carboxylate + H+ in the cytosol. Phosphoribosylaminoimidazole carboxylase (EC 4.1.1.21), encoded by SEED_fig_6666666_304735_peg_292 and SEED_fig_6666666_304735_peg_293.

Stickland Reaction
- 2-Oxoglutarate + D-Alanine <-> D-Glutamate + Pyruvate in the cytosol. D-alanine transaminase (EC 2.6.1.21), encoded by SEED_fig_6666666_304735_peg_174.

Tryptophan metabolism
- H2O + NAD+ + Indole 3 acetaldehyde -> 2 H+ + NADH + Indole 3 acetate in the cytosol. Aldehyde dehydrogenase (indole-3-acetaldehyde, NAD) (EC 1.2.1.3), encoded by SEED_fig_6666666_304735_peg_1216.
- 2-Oxoglutarate + L-Tryptophan <-> L-Glutamate + Indolepyruvate in the cytosol. Tryptophan transaminase (EC 2.6.1.27), encoded by SEED_fig_6666666_304735_peg_3153.

Phenylalanine, tyrosine and tryptophan biosynthesis
- Chorismate + Ammonium -> Anthranilate + H+ + H2O + Pyruvate in the cytosol. Anthranilate synthase 2 (EC 4.1.3.27), encoded by SEED_fig_6666666_304735_peg_3269.

Alternate Carbon and Nitrogen source, Amines and Polyamines Metabolism
- Betaine aldehyde + H2O + NADP+ -> Glycine betaine + 2 H+ + NADPH in the cytosol. Betaine-aldehyde dehydrogenase (EC 1.2.1.8), no gene assigned.
- H2O + Choline sulfate -> Choline + H+ + Sulfate in the cytosol. CHOLINE-SULFATASE-RXN (EC 3.1.6.6), encoded by SEED_fig_6666666_304735_peg_2081.

Starch and sucrose metabolism
- H2O + Cellobiose -> 2 D-Glucose in the cytosol. Beta-glucosidase (EC 3.2.1.74), encoded by SEED_fig_6666666_304735_peg_324.

Butanoate metabolism
- NAD+ + R R 2 3 Butanediol <-> H+ + NADH + R Acetoin in the cytosol. R R  butanediol dehydrogenase (EC 1.1.1.4), encoded by SEED_fig_6666666_304735_peg_2107.
- CO2 + H2O <-> H+ + Bicarbonate in the cytosol. HCO3 equilibration reaction (EC 4.2.1.1), encoded by SEED_fig_6666666_304735_peg_1815 (can also be spontaneous).

Aromatic Compounds Degradation, B Ketoadipate pathway
- H+ + NADH + O2 + Benzoate -> NAD+ + Cis-1,2-Dihydroxycyclohexa-3,5-diene-1-carboxylate in the cytosol. Benzoate 1,2-dioxygenase (EC 1.14.12.10), encoded by SEED_fig_6666666_304735_peg_218.
- NAD+ + Cis-1,2-Dihydroxycyclohexa-3,5-diene-1-carboxylate -> CO2 + NADH + Catechol in the cytosol. 1,2-dihydrodihydroxybenzoate dehydrogenase (EC 1.3.1.25), no gene assigned.

Aromatic Compounds Degradation, Toluene Pathway
- O2 + Catechol -> 2-Hydroxymuconate semialdehyde in the cytosol. Catechol 2 3 dioxygenase (EC 1.13.11.2), encoded by SEED_fig_6666666_304735_peg_197.
- H2O + 2-Hydroxymuconate semialdehyde -> Formate + 2 H+ + 2-Oxopent-4-enoate in the cytosol. 2 hydroxymuconic semi aldehyde (EC 3.7.1.9), encoded by SEED_fig_6666666_304735_peg_972.

Cellulose Metabolism
- Phosphate + Cellobiose <-> D-Glucose 1-phosphate + D-Glucose in the cytosol. Cellobiose phosphorylase (EC 2.4.1.20), encoded by SEED_fig_6666666_304735_peg_336.

Other Amino Acid Metabolism
- Choline + NAD+ -> Betaine aldehyde + H+ + NADH in the cytosol. Choline dehydrogenase (EC 1.1.1.1), encoded by SEED_fig_6666666_304735_peg_3187.

Folate biosynthesis
- Dihydroneopterin -> Glycolaldehyde + 2 Amino 4 hydroxy 6 hydroxymethyl 7 8 dihydropteridine in the cytosol. Dihydroneopterin aldolase, no gene assigned.
- 4-Aminobenzoate + 2 Amino 4 hydroxy 6 hydroxymethyl 7 8 dihydropteridine -> Dihydropteroate + H2O in the cytosol. Dihydropteroate synthase, encoded by SEED_fig_6666666_304735_peg_257.

Phenylacetyl-CoA pathway
- CoA + 2 H2O + 1,2-Dihydroxy-1,2-dihydrophenylacetyl-CoA -> (3S)-3-Hydroxyadipyl-CoA + Acetyl-CoA + H+ + H2 in the cytosol. 1,2-Dihydroxy-1,2-dihydrophenylacetyl-CoA Hydratase/Isomerase/Ketothiolase complex, encoded by SEED_fig_6666666_304735_peg_1294 and SEED_fig_6666666_304735_peg_3033.

Riboflavin metabolism
- GTP + 3 H2O -> Formate + 2 H+ + Diphosphate + 2 5 Diamino 6 hydroxy 4 5 phosphoribosylamino pyrimidine in the cytosol. GTP cyclohydrolase II, encoded by SEED_fig_6666666_304735_peg_2646.
- H+ + H2O + 2 5 Diamino 6 hydroxy 4 5 phosphoribosylamino pyrimidine -> 5-Amino-6-(5'-phosphoribosylamino)uracil + Ammonium in the cytosol. Diaminohydroxyphosphoribosylaminopyrimidine deaminase, no gene assigned.

Tetrahydrobiopterin
- H+ + NADH + 6,7-Dihydrobiopterin -> NAD+ + Tetrahydrobiopterin in the cytosol. 6,7-dihydropteridine reductase (EC 1.5.1.34), encoded by SEED_fig_6666666_304735_peg_1458.

Fatty acid activation
- ATP + CoA + Hexadecanoate (n-C16:0) -> AMP + Palmitoyl-CoA (n-C16:0CoA) + Diphosphate in the cytosol. Fatty acid  CoA ligase  hexadecanoate (EC 6.2.1.3), encoded by SEED_fig_6666666_304735_peg_2782.

Iron uptake and metabolism
- 2 Flavodoxin semi oxidized + NADPH -> 2 Flavodoxin reduced + H+ + NADP+ in the cytosol. Flavodoxin reductase (NADPH), encoded by SEED_fig_6666666_304735_peg_3375 or SEED_fig_6666666_304735_peg_707.

Glycine, serine and threonine metabolism
- Glycine + H+ + Lipoylprotein -> CO2 + S Aminomethyldihydrolipoylprotein in the cytosol. Glycine-cleavage complex (EC 1.4.4.2), encoded by SEED_fig_6666666_304735_peg_3132.
- L-Serine -> H+ + Pyruvate + Ammonia in the cytosol. SER AL (EC 4.3.1.19), encoded by SEED_fig_6666666_304735_peg_1717.

One carbon pool by folate
- 5,6,7,8-Tetrahydrofolate + S Aminomethyldihydrolipoylprotein -> 5,10-Methylenetetrahydrofolate + Ammonium + Dihydrolipolprotein in the cytosol. Glycine cleavage complex (EC 2.1.2.10), no gene assigned.

Galactose metabolism
- H2O + Tryptophanyl-beta-D-glucuronide -> D-Glucuronate + H+ + L-Tryptophan in the cytosol. Beta-glucuronidase (tryptophanyl), encoded by SEED_fig_6666666_304735_peg_881.
- L-Tryptophan + UDP-D-glucuronate <-> UDP + Tryptophanyl-beta-D-glucuronide in the cytosol. Glucuronosyltransferase (tryptophanyl), no gene assigned.

Glyoxylate and dicarboxylate metabolism
- Glycolate + O2 -> Glyoxylate + Hydrogen peroxide in the cytosol. Glycolate oxidase (EC 1.1.3.15), encoded by SEED_fig_6666666_304735_peg_3390.
- Glyoxylate + H2O + NAD+ -> 2 H+ + NADH + Oxalate in the cytosol. Glyoxylate oxidase, encoded by SEED_fig_6666666_304735_peg_160 or SEED_fig_6666666_304735_peg_54.

Glyoxylate Metabolism
- Glyoxylate + H+ + NADH -> Glycolate + NAD+ in the cytosol. Glycolate dehydrogenase (NAD) (EC 1.1.1.79), encoded by SEED_fig_6666666_304735_peg_2174.
- Glyoxylate + H+ + NADPH -> Glycolate + NADP+ in the cytosol. Glycolate dehydrogenase (NADP) (EC 1.1.1.79), encoded by SEED_fig_6666666_304735_peg_2174.

Glutathione metabolism
- 2 Reduced glutathione + Hydrogen peroxide -> Oxidized glutathione + 2 H2O in the cytosol. Glutathione peridoxase (EC 1.11.1.9), encoded by SEED_fig_6666666_304735_peg_2422.

Terpenoid backbone biosynthesis
- Hydroxymethylglutaryl CoA C27H39N7O20P3S -> Acetoacetate + Acetyl-CoA in the cytosol. Hydroxymethylglutaryl-CoA lyase (EC 4.1.3.4), encoded by SEED_fig_6666666_304735_peg_1957.

Central Metabolism
- Myo-Inositol + NAD+ -> H+ + NADH + 2-Inosose in the cytosol. Inositol 2-dehydrogenase (EC 1.1.1.18), encoded by SEED_fig_6666666_304735_peg_2790.
- Acetoacetate + Succinyl-CoA -> Acetoacetyl-CoA + Succinate in the cytosol. 3-oxoacid CoA-transferase (Succinyl-CoA: acetoacetate) (EC 2.8.3.5), encoded by SEED_fig_6666666_304735_peg_2240 or SEED_fig_6666666_304735_peg_2241 or (SEED_fig_6666666_304735_peg_2240 and SEED_fig_6666666_304735_peg_2241).

Fatty acid elongation
- Acetyl-CoA + 20 H+ + 7 Malonyl-CoA + 14 NADPH -> 7 CO2 + 8 CoA + 6 H2O + Hexadecanoate (n-C16:0) + 14 NADP+ in the cytosol. B-ketoacyl synthetase (palmitate, n-C16:0) (EC 2.3.1.85), encoded by SEED_fig_6666666_304735_peg_1955 or SEED_fig_6666666_304735_peg_202.

Laminarine Metabolism
- 14 H2O + Laminarin (n=30 repeat units, beta -1,3 glc) -> 15 Laminaribiose in the extracellular space. Laminarinase (extracellular), encoded by SEED_fig_6666666_304735_peg_325.

Nucleotide Metabolism
- H+ + H2O + 5-Methylcytosine <-> Ammonium + Thymine in the cytosol. 5-Methylcytosine aminohydrolase (EC 3.5.4.1), encoded by SEED_fig_6666666_304735_peg_227.

Polyprenyl Metabolism
- 2-C-methyl-D-erythritol 2,4-cyclodiphosphate + H+ -> 1-hydroxy-2-methyl-2-(E)-butenyl 4-diphosphate + H2O in the cytosol. 2C-methyl-D-erythritol 2,4 cyclodiphosphate dehydratase, encoded by SEED_fig_6666666_304735_peg_15.

Nicotinate and nicotinamide metabolism
- H+ + Nicotinate + 5-Phospho-alpha-D-ribose 1-diphosphate -> Nicotinate D-ribonucleotide + Diphosphate in the cytosol. NAPRTase (EC 2.4.2.11), no gene assigned.

Other
- H+ + Ammonia <-> Ammonium in the cytosol. Ammomnium proton dissociation, spontaneous (no gene).

Biomass and maintenance functions
- ATP + H2O -> ADP + H+ + Phosphate in the cytosol. Nucleoside-triphosphatase (ATP) (EC 3.6.4.9), encoded by SEED_fig_6666666_304735_peg_1053 or SEED_fig_6666666_304735_peg_256 or SEED_fig_6666666_304735_peg_906.
- ATP + H2O -> ADP + H+ + Phosphate in the cytosol. ATP maintenance requirement (EC 3.6.1.15, 3.6.1.3, 3.6.1.5), spontaneous (no gene).

Nitrite metabolism
- Nitrate + Reduced thioredoxin -> H2O + Nitrite + Oxidized thioredoxin in the cytosol. NTRARz, encoded by SEED_fig_6666666_304735_peg_391.

ORN transport
- ATP [cytosol] + H2O [cytosol] + Ornithine [extracellular space] -> ADP [cytosol] + H+ [cytosol] + Ornithine [cytosol] + Phosphate [cytosol]. Ornithine transport via ABC system (EC 3.6.3.21), encoded by SEED_fig_6666666_304735_peg_1390 or SEED_fig_6666666_304735_peg_3442.

Gluconeogenesis
- H+ + Pyruvate + Lipoamide -> CO2 + S-Acetyldihydrolipoamide in the cytosol. Pyruvate dehydrogenase (lipoamide) (EC 1.2.4.1), encoded by SEED_fig_6666666_304735_peg_600.
- CoA + S-Acetyldihydrolipoamide <-> Acetyl-CoA + Dihydrolipoamide in the cytosol. Pyruvate dehydrogenase (dihydrolipoamide) reversible (EC 2.3.1.12), no gene assigned.

TCA cycle
- NAD+ + Dihydrolipoamide -> H+ + NADH + Lipoamide in the cytosol. Pyruvate dehydrogenase (dihydrolipoamide dehydrogenase) reversible (EC 1.8.1.4), encoded by SEED_fig_6666666_304735_peg_3132.

Phenylalanine metabolism
- H2 + O2 + Phenylacetyl-CoA -> 1,2-Dihydroxy-1,2-dihydrophenylacetyl-CoA in the cytosol. Phenylacetyl-CoA oxygenase/reductase, encoded by SEED_fig_6666666_304735_peg_1471 and SEED_fig_6666666_304735_peg_2219 and SEED_fig_6666666_304735_peg_2220.

Homogentisate Pathway
- O2 + L-Phenylalanine + Tetrahydrobiopterin -> H2O + L-Tyrosine + 6,7-Dihydrobiopterin in the cytosol. L-Phenylalanine,tetrahydrobiopterin:oxygen oxidoreductase (4-hydroxylating) Phenylalanine, tyrosine and tryptophan biosynthesis EC:1.14.16.1, encoded by SEED_fig_6666666_304735_peg_3223.

Respiration
- ATP + Diphosphate -> ADP + Inorganic triphosphate in the cytosol. Polyphosphate kinase, encoded by SEED_fig_6666666_304735_peg_1509.
- ATP + Phosphate -> ADP + Diphosphate in the cytosol. Polyphosphate kinase, encoded by SEED_fig_6666666_304735_peg_1509.

Calvin cycle/Pentose phosphate pathway
- ATP + D-Ribulose 5-phosphate -> ADP + H+ + D-Ribulose 1,5-bisphosphate in the cytosol. Phosphoribulokinase (EC 2.7.1.19), encoded by SEED_fig_6666666_304735_peg_819.

Carbon fixation
- O2 + D-Ribulose 1,5-bisphosphate -> 2-Phosphoglycolate + 3-Phospho-D-glycerate + 2 H+ in the cytosol. Ribulose-bisphosphate carboxylase (EC 4.1.1.39), no gene assigned.

Fructose and mannose metabolism
- NAD+ + D-Sorbitol -> D-Fructose + H+ + NADH in the cytosol. D sorbitol dehydrogenase  D fructose producing (EC 1.1.1.15), encoded by SEED_fig_6666666_304735_peg_2107.

Secondary transporters
- H+ [extracellular space] + D-Sorbitol [extracellular space] -> H+ [cytosol] + D-Sorbitol [cytosol]. D sorbitol transport in via proton symport, encoded by SEED_fig_6666666_304735_peg_335.

Oxidoreduction of electron transfer metabolites
- H+ + NADPH + Succinyl-CoA <-> CoA + NADP+ + Succinic semialdehyde in the cytosol. Succinyl-coA reductase (NADPH) (EC 1.2.1.76), encoded by SEED_fig_6666666_304735_peg_1481.

SUCC transport
- ATP [cytosol] + H2O [cytosol] + Succinate [extracellular space] -> ADP [cytosol] + H+ [cytosol] + Phosphate [cytosol] + Succinate [cytosol]. Succinate transport via ABC system, encoded by SEED_fig_6666666_304735_peg_2487.

Phosphate and sulfur
- 4 H+ + 3 NADPH + Sulfite -> 3 H2O + Hydrogen sulfide + 3 NADP+ in the cytosol. Sulfite reductase  NADPH2 (EC 1.8.1.2), encoded by SEED_fig_6666666_304735_peg_1785.

Lipopolysaccharide biosynthesis
- DTDP-L-rhamnose + NADP+ <-> DTDP-4-dehydro-6-deoxy-L-mannose + H+ + NADPH in the cytosol. DTDP-4-dehydrorhamnose reductase (EC 1.1.1.133), no gene assigned.

Cofactor and Prosthetic Group Metabolism
- Hydrogen peroxide + Reduced thioredoxin -> 2 H2O + Oxidized thioredoxin in the cytosol. Hydrogen peroxide reductase (thioredoxin) (EC 1.11.1.16), encoded by SEED_fig_6666666_304735_peg_2892 or (SEED_fig_6666666_304735_peg_1557 and SEED_fig_6666666_304735_peg_1908) or (SEED_fig_6666666_304735_peg_2892 and SEED_fig_6666666_304735_peg_3094).

Nucleotides and nucleic acids
- 2 H2O + O2 + Urate -> Allantoin + CO2 + Hydrogen peroxide in the cytosol. Uricase (EC 1.7.3.3), no gene assigned.

Xylan Metabolism
- H2O + Xylan (12 backbone units, 3 glcur side chain) -> Xylan (4 backbone units, 1 glcur side chain) + Xylan (8 backbone units, 2 glcur side chain) in the extracellular space. Xylanase (endo-acting) (extracellular), encoded by SEED_fig_6666666_304735_peg_337.
- H2O + Xylan (8 backbone units, 2 glcur side chain) -> 2 Xylan (4 backbone units, 1 glcur side chain) in the extracellular space. Xylanase (endo-acting) (extracellular), encoded by SEED_fig_6666666_304735_peg_337.